Cell Envelope Biosynthesis in Wolbachia endosymbiont of Onchocerca ochengi wOo
Subsystem of EMBL GEMs Wolbachia endosymbiont of Onchocerca ochengi wOo, a genome-scale metabolic model of Wolbachia endosymbiont of Onchocerca ochengi wOo. It holds 81 reactions and 15 genes.
The model file names no subsystems; reactions are grouped by the subsystem or pathway that their identifiers have in BiGG, VMH, KEGG or MetaCyc, so a group may be only a fragment of its pathway.

reaction | equation | compartment | EC | gene rule | PMID
3-oxoacyl-[acyl-carrier-protein] reductase (n-C4:0) | Acetoacetyl-ACP + H+ + NADPH <-> (3R)-3-Hydroxyacyl-[acyl-carrier protein] + NADP+ | cytosol | 1.1.1.100 | WP_025264118.1 | -
3-hydroxyacyl-[acyl-carrier-protein] dehydratase (n-C4:0) | (3R)-3-Hydroxyacyl-[acyl-carrier protein] -> But-2-enoyl-[acyl-carrier protein] + H2O | cytosol | 4.2.1.58 | WP_014868871.1 | -
Enoyl-[acyl-carrier-protein] reductase (NADH) (n-C4:0) | But-2-enoyl-[acyl-carrier protein] + H+ + NADH -> Butyryl-ACP (n-C4:0ACP) + NAD+ | cytosol | 2.3.1.- | WP_014868810.1 or WP_014868826.1 | -
3-oxoacyl-[acyl-carrier-protein] synthase (n-C6:0) | Butyryl-ACP (n-C4:0ACP) + H+ + Malonyl-[acyl-carrier protein] -> 3-Oxohexanoyl-[acyl-carrier protein] + Acyl carrier protein + CO2 | cytosol | 2.3.1.86 | WP_014868949.1 or WP_014869139.1 | -
3-oxoacyl-[acyl-carrier-protein] reductase (n-C6:0) | 3-Oxohexanoyl-[acyl-carrier protein] + H+ + NADPH <-> (R)-3-Hydroxyhexanoyl-[acyl-carrier protein] + NADP+ | cytosol | 2.3.1.86 | WP_025264118.1 | -
3-hydroxyacyl-[acyl-carrier-protein] dehydratase (n-C6:0) | (R)-3-Hydroxyhexanoyl-[acyl-carrier protein] -> H2O + Trans-Hex-2-enoyl-[acyl-carrier protein] | cytosol | 4.2.1.59 | WP_014868871.1 | -
Enoyl-[acyl-carrier-protein] reductase (NADH) (n-C6:0) | H+ + NADH + Trans-Hex-2-enoyl-[acyl-carrier protein] -> Hexanoyl-ACP (n-C6:0ACP) + NAD+ | cytosol | 2.3.1.- | WP_014868810.1 or WP_014868826.1 | -
3-oxoacyl-[acyl-carrier-protein] synthase (n-C8:0) | H+ + Hexanoyl-ACP (n-C6:0ACP) + Malonyl-[acyl-carrier protein] -> 3-Oxooctanoyl-[acyl-carrier protein] + Acyl carrier protein + CO2 | cytosol | 2.3.1.86 | WP_014868949.1 or WP_014869139.1 | -
3-oxoacyl-[acyl-carrier-protein] reductase (n-C8:0) | 3-Oxooctanoyl-[acyl-carrier protein] + H+ + NADPH <-> (R)-3-Hydroxyoctanoyl-[acyl-carrier protein] + NADP+ | cytosol | 2.3.1.86 | WP_025264118.1 | -
3-hydroxyacyl-[acyl-carrier-protein] dehydratase (n-C8:0) | (R)-3-Hydroxyoctanoyl-[acyl-carrier protein] -> H2O + Trans-Oct-2-enoyl-[acyl-carrier protein] | cytosol | 4.2.1.59 | WP_014868871.1 | -
Enoyl-[acyl-carrier-protein] reductase (NADH) (n-C8:0) | H+ + NADH + Trans-Oct-2-enoyl-[acyl-carrier protein] -> NAD+ + Octanoyl-ACP (n-C8:0ACP) | cytosol | 2.3.1.- | WP_014868810.1 or WP_014868826.1 | -
3-oxoacyl-[acyl-carrier-protein] synthase (n-C10:0) | H+ + Malonyl-[acyl-carrier protein] + Octanoyl-ACP (n-C8:0ACP) -> 3-Oxodecanoyl-[acyl-carrier protein] + Acyl carrier protein + CO2 | cytosol | 2.3.1.86 | WP_014868949.1 or WP_014869139.1 | -
3-oxoacyl-[acyl-carrier-protein] reductase (n-C10:0) | 3-Oxodecanoyl-[acyl-carrier protein] + H+ + NADPH <-> (R)-3-Hydroxydecanoyl-[acyl-carrier protein] + NADP+ | cytosol | 2.3.1.86 | WP_025264118.1 | -
3-hydroxyacyl-[acyl-carrier-protein] dehydratase (n-C10:0) | (R)-3-Hydroxydecanoyl-[acyl-carrier protein] -> H2O + Trans-Dec-2-enoyl-[acyl-carrier protein] | cytosol | 4.2.1.59 | WP_014868871.1 | -
Enoyl-[acyl-carrier-protein] reductase (NADH) (n-C10:0) | H+ + NADH + Trans-Dec-2-enoyl-[acyl-carrier protein] -> Decanoyl-ACP (n-C10:0ACP) + NAD+ | cytosol | 2.3.1.- | WP_014868810.1 or WP_014868826.1 | -
3-oxoacyl-[acyl-carrier-protein] synthase (n-C12:0) | Decanoyl-ACP (n-C10:0ACP) + H+ + Malonyl-[acyl-carrier protein] -> 3-Oxododecanoyl-[acyl-carrier protein] + Acyl carrier protein + CO2 | cytosol | 2.3.1.86 | WP_014868949.1 or WP_014869139.1 | -
3-oxoacyl-[acyl-carrier-protein] reductase (n-C12:0) | 3-Oxododecanoyl-[acyl-carrier protein] + H+ + NADPH <-> (R)-3-Hydroxydodecanoyl-[acyl-carrier protein] + NADP+ | cytosol | 2.3.1.86 | WP_025264118.1 | -
3-hydroxyacyl-[acyl-carrier-protein] dehydratase (n-C12:0) | (R)-3-Hydroxydodecanoyl-[acyl-carrier protein] -> H2O + Trans-Dodec-2-enoyl-[acyl-carrier protein] | cytosol | 4.2.1.59 | WP_014868871.1 | -
Enoyl-[acyl-carrier-protein] reductase (NADH) (n-C12:0) | H+ + NADH + Trans-Dodec-2-enoyl-[acyl-carrier protein] -> Dodecanoyl-ACP (n-C12:0ACP) + NAD+ | cytosol | 2.3.1.- | WP_014868810.1 or WP_014868826.1 | -
3-oxoacyl-[acyl-carrier-protein] synthase (n-C14:0) | Dodecanoyl-ACP (n-C12:0ACP) + H+ + Malonyl-[acyl-carrier protein] -> 3-Oxotetradecanoyl-[acyl-carrier protein] + Acyl carrier protein + CO2 | cytosol | 2.3.1.86 | WP_014868949.1 or WP_014869139.1 | -
3-oxoacyl-[acyl-carrier-protein] reductase (n-C14:0) | 3-Oxotetradecanoyl-[acyl-carrier protein] + H+ + NADPH <-> (R)-3-Hydroxytetradecanoyl-[acyl-carrier protein] + NADP+ | cytosol | 2.3.1.86 | WP_025264118.1 | -
3-hydroxyacyl-[acyl-carrier-protein] dehydratase (n-C14:0) | (R)-3-Hydroxytetradecanoyl-[acyl-carrier protein] -> H2O + Trans-Tetradec-2-enoyl-[acyl-carrier protein] | cytosol | 4.2.1.59 | WP_014868871.1 | -
Enoyl-[acyl-carrier-protein] reductase (NADH) (n-C14:0) | H+ + NADH + Trans-Tetradec-2-enoyl-[acyl-carrier protein] -> Myristoyl-ACP (n-C14:0ACP) + NAD+ | cytosol | 2.3.1.- | WP_014868810.1 or WP_014868826.1 | -
3-oxoacyl-[acyl-carrier-protein] synthase (n-C16:0) | H+ + Malonyl-[acyl-carrier protein] + Myristoyl-ACP (n-C14:0ACP) -> 3-Oxohexadecanoyl-[acyl-carrier protein] + Acyl carrier protein + CO2 | cytosol | 2.3.1.86 | WP_014868949.1 or WP_014869139.1 | -
3-oxoacyl-[acyl-carrier-protein] reductase (n-C16:0) | 3-Oxohexadecanoyl-[acyl-carrier protein] + H+ + NADPH <-> R-3-hydroxypalmitoyl-[acyl-carrier protein] + NADP+ | cytosol | 2.3.1.86 | WP_025264118.1 | -
3-hydroxyacyl-[acyl-carrier-protein] dehydratase (n-C16:0) | R-3-hydroxypalmitoyl-[acyl-carrier protein] -> H2O + Trans-Hexadec-2-enoyl-[acyl-carrier protein] | cytosol | 4.2.1.59 | WP_014868871.1 | -
Enoyl-[acyl-carrier-protein] reductase (NADH) (n-C16:0) | H+ + NADH + Trans-Hexadec-2-enoyl-[acyl-carrier protein] -> NAD+ + Palmitoyl-ACP (n-C16:0ACP) | cytosol | 1.3.1.9 | WP_014868810.1 or WP_014868826.1 | -
3-oxoacyl-[acyl-carrier-protein] synthase (n-C18:0) | H+ + Malonyl-[acyl-carrier protein] + Palmitoyl-ACP (n-C16:0ACP) -> 3-Oxooctadecanoyl-[acyl-carrier protein] + Acyl carrier protein + CO2 | cytosol | 2.3.1.41 | WP_014868949.1 or WP_014869139.1 | -
3-oxoacyl-[acyl-carrier-protein] reductase (n-C18:0) | 3-Oxooctadecanoyl-[acyl-carrier protein] + H+ + NADPH <-> (R)-3-Hydroxyoctadecanoyl-[acyl-carrier protein] + NADP+ | cytosol | 1.1.1.100 | WP_025264118.1 | -
3-hydroxyacyl-[acyl-carrier-protein] dehydratase (n-C18:0) | (R)-3-Hydroxyoctadecanoyl-[acyl-carrier protein] -> H2O + Trans-octadec-2-enoyl-[acyl-carrier protein] | cytosol | 4.2.1.61 | WP_014868871.1 | -
Enoyl-[acyl-carrier-protein] reductase (NADH) (n-C18:0) | H+ + NADH + Trans-octadec-2-enoyl-[acyl-carrier protein] -> NAD+ + Octadecanoyl-ACP (n-C18:0ACP) | cytosol | 1.3.1.9 | WP_014868810.1 or WP_014868826.1 | -
Enoyl-[acyl-carrier-protein] reductase (NADPH) (n-C18:0) | H+ + NADPH + Trans-octadec-2-enoyl-[acyl-carrier protein] -> NADP+ + Octadecanoyl-ACP (n-C18:0ACP) | cytosol | 1.3.1.10 | WP_014868810.1 | -
Acyl-[acyl-carrier-protein] synthetase  (n-C14:1) | Acyl carrier protein + ATP + Tetradecenoate (n-C14:1) -> AMP + Diphosphate + Cis-tetradec-7-enoyl-[acyl-carrier protein] (n-C14:1) | cytosol | 6.2.1.20 | - | -
3-oxoacyl-[acyl-carrier-protein] synthase (n-C16:1) | H+ + Malonyl-[acyl-carrier protein] + Cis-tetradec-7-enoyl-[acyl-carrier protein] (n-C14:1) -> 3-oxo-cis-palm-9-eoyl-[acyl-carrier protein] + Acyl carrier protein + CO2 | cytosol | 2.3.1.41 | WP_014868949.1 or WP_014869139.1 | -
3-oxoacyl-[acyl-carrier-protein] reductase (n-C16:1) | 3-oxo-cis-palm-9-eoyl-[acyl-carrier protein] + H+ + NADPH -> (R)-3-hydroxy-cis-palm-9-eoyl-[acyl-carrier protein] + NADP+ | cytosol | 1.1.1.100 | WP_025264118.1 | -
3-hydroxyacyl-[acyl-carrier-protein] dehydratase (n-C16:1) | (R)-3-hydroxy-cis-palm-9-eoyl-[acyl-carrier protein] -> H2O + Trans-3-cis-9-palmitoleoyl-[acyl-carrier protein] | cytosol | 4.2.1.61 | WP_014868871.1 | -
Enoyl-[acyl-carrier-protein] reductase (NADH) (n-C16:1) | H+ + NADH + Trans-3-cis-9-palmitoleoyl-[acyl-carrier protein] -> Cis-hexadec-9-enoyl-[acyl-carrier protein] (n-C16:1) + NAD+ | cytosol | 1.3.1.9 | WP_014868810.1 or WP_014868826.1 | -
3-oxoacyl-[acyl-carrier-protein] synthase (n-C18:1) | H+ + Cis-hexadec-9-enoyl-[acyl-carrier protein] (n-C16:1) + Malonyl-[acyl-carrier protein] -> 3-oxo-cis-vacc-11-enoyl-[acyl-carrier protein] + Acyl carrier protein + CO2 | cytosol | 2.3.1.179 | WP_014868949.1 or WP_014869139.1 | -
3-oxoacyl-[acyl-carrier-protein] reductase (n-C18:1) | 3-oxo-cis-vacc-11-enoyl-[acyl-carrier protein] + H+ + NADPH -> (R)-3-hydroxy-cis-vacc-11-enoyl-[acyl-carrier protein] + NADP+ | cytosol | 1.1.1.100 | WP_025264118.1 | -
3-hydroxyacyl-[acyl-carrier-protein] dehydratase (n-C18:1) | (R)-3-hydroxy-cis-vacc-11-enoyl-[acyl-carrier protein] -> H2O + Trans-3-cis-11-vacceoyl-[acyl-carrier protein] | cytosol | 4.2.1.61 | WP_014868871.1 | -
Enoyl-[acyl-carrier-protein] reductase (NADH) (n-C18:1) | H+ + NADH + Trans-3-cis-11-vacceoyl-[acyl-carrier protein] -> NAD+ + Cis-octadec-11-enoyl-[acyl-carrier protein] (n-C18:1) | cytosol | 1.3.1.9 | WP_014868810.1 or WP_014868826.1 | -
Enoyl-[acyl-carrier-protein] reductase (NADPH) (n-C18:1) | H+ + NADPH + Trans-3-cis-11-vacceoyl-[acyl-carrier protein] -> NADP+ + Cis-octadec-11-enoyl-[acyl-carrier protein] (n-C18:1) | cytosol | 1.3.1.10 | WP_014868810.1 | -
Acyl-[acyl-carrier-protein] synthetase  (n-C16:0) | Acyl carrier protein + ATP + Hexadecanoate (n-C16:0) -> AMP + Palmitoyl-ACP (n-C16:0ACP) + Diphosphate | cytosol | 6.2.1.20 | - | -
Acyl-[acyl-carrier-protein] synthetase  (n-C16:1) | Acyl carrier protein + ATP + Hexadecenoate (n-C16:1) -> AMP + Cis-hexadec-9-enoyl-[acyl-carrier protein] (n-C16:1) + Diphosphate | cytosol | - | - | -
Acyl-[acyl-carrier-protein] synthetase  (n-C12:0) | Acyl carrier protein + ATP + Dodecanoate (n-C12:0) -> AMP + Dodecanoyl-ACP (n-C12:0ACP) + Diphosphate | cytosol | 6.2.1. | - | -
Enoyl-[acyl-carrier-protein] reductase (NADPH) (n-C16:1) | H+ + NADPH + Trans-3-cis-9-palmitoleoyl-[acyl-carrier protein] -> Cis-hexadec-9-enoyl-[acyl-carrier protein] (n-C16:1) + NADP+ | cytosol | 1.3.1.10 | WP_014868810.1 | -
Enoyl-[acyl-carrier-protein] reductase (NADPH) (n-C16:0) | H+ + NADPH + Trans-Hexadec-2-enoyl-[acyl-carrier protein] -> NADP+ + Palmitoyl-ACP (n-C16:0ACP) | cytosol | 1.3.1.10 | WP_014868810.1 | -
Enoyl-[acyl-carrier-protein] reductase (NADPH) (n-C14:0) | H+ + NADPH + Trans-Tetradec-2-enoyl-[acyl-carrier protein] -> Myristoyl-ACP (n-C14:0ACP) + NADP+ | cytosol | 2.3.1.86 | WP_014868810.1 | -
Enoyl-[acyl-carrier-protein] reductase (NADPH) (n-C12:0) | H+ + NADPH + Trans-Dodec-2-enoyl-[acyl-carrier protein] -> Dodecanoyl-ACP (n-C12:0ACP) + NADP+ | cytosol | 2.3.1.86 | WP_014868810.1 | -
Enoyl-[acyl-carrier-protein] reductase (NADPH) (n-C10:0) | H+ + NADPH + Trans-Dec-2-enoyl-[acyl-carrier protein] -> Decanoyl-ACP (n-C10:0ACP) + NADP+ | cytosol | 2.3.1.86 | WP_014868810.1 | -
Trans-2-decenoyl-ACP isomerase | Trans-Dec-2-enoyl-[acyl-carrier protein] <-> Cis-dec-3-enoyl-[acyl-carrier protein] (n-C10:1) | cytosol | - | WP_014868871.1 | -
3-oxoacyl-[acyl-carrier-protein] synthase (n-C12:1) | Cis-dec-3-enoyl-[acyl-carrier protein] (n-C10:1) + H+ + Malonyl-[acyl-carrier protein] -> 3-oxo-cis-dodec-5-enoyl-[acyl-carrier protein] + Acyl carrier protein + CO2 | cytosol | 2.3.1.41 | WP_014868949.1 or WP_014869139.1 | -
3-oxoacyl-[acyl-carrier-protein] reductase (n-C12:1) | 3-oxo-cis-dodec-5-enoyl-[acyl-carrier protein] + H+ + NADPH -> (R)-3-hydroxy-cis-dodec-5-enoyl-[acyl-carrier protein] + NADP+ | cytosol | 1.1.1.100 | WP_025264118.1 | -
3-hydroxyacyl-[acyl-carrier-protein] dehydratase (n-C12:1) | (R)-3-hydroxy-cis-dodec-5-enoyl-[acyl-carrier protein] -> H2O + Trans-3-cis-5-dodecenoyl-[acyl-carrier protein] | cytosol | 4.2.1.61 | WP_014868871.1 | -
Enoyl-[acyl-carrier-protein] reductase (NADH) (n-C12:1) | H+ + NADH + Trans-3-cis-5-dodecenoyl-[acyl-carrier protein] -> Cis-dodec-5-enoyl-[acyl-carrier protein] (n-C12:1) + NAD+ | cytosol | 1.3.1.9 | WP_014868810.1 or WP_014868826.1 | -
3-oxoacyl-[acyl-carrier-protein] synthase (n-C14:1) | Cis-dodec-5-enoyl-[acyl-carrier protein] (n-C12:1) + H+ + Malonyl-[acyl-carrier protein] -> 3-oxo-cis-myristol-7-eoyl-[acyl-carrier protein] + Acyl carrier protein + CO2 | cytosol | 2.3.1.41 | WP_014868949.1 or WP_014869139.1 | -
3-oxoacyl-[acyl-carrier-protein] reductase (n-C14:1) | 3-oxo-cis-myristol-7-eoyl-[acyl-carrier protein] + H+ + NADPH -> (R)-3-hydroxy-cis-myristol-7-eoyl-[acyl-carrier protein] + NADP+ | cytosol | 1.1.1.100 | WP_025264118.1 | -
3-hydroxyacyl-[acyl-carrier-protein] dehydratase (n-C14:1) | (R)-3-hydroxy-cis-myristol-7-eoyl-[acyl-carrier protein] -> H2O + Trans-3-cis-7-myristoleoyl-[acyl-carrier protein] | cytosol | 4.2.1.61 | WP_014868871.1 | -
Enoyl-[acyl-carrier-protein] reductase (NADH) (n-C14:1) | H+ + NADH + Trans-3-cis-7-myristoleoyl-[acyl-carrier protein] -> NAD+ + Cis-tetradec-7-enoyl-[acyl-carrier protein] (n-C14:1) | cytosol | 1.3.1.9 | WP_014868810.1 or WP_014868826.1 | -
Enoyl-[acyl-carrier-protein] reductase (NADPH) (n-C14:1) | H+ + NADPH + Trans-3-cis-7-myristoleoyl-[acyl-carrier protein] -> NADP+ + Cis-tetradec-7-enoyl-[acyl-carrier protein] (n-C14:1) | cytosol | 1.3.1.10 | WP_014868810.1 | -
Enoyl-[acyl-carrier-protein] reductase (NADPH) (n-C12:1) | H+ + NADPH + Trans-3-cis-5-dodecenoyl-[acyl-carrier protein] -> Cis-dodec-5-enoyl-[acyl-carrier protein] (n-C12:1) + NADP+ | cytosol | 1.3.1.10 | WP_014868810.1 | -
Enoyl-[acyl-carrier-protein] reductase (NADPH) (n-C8:0) | H+ + NADPH + Trans-Oct-2-enoyl-[acyl-carrier protein] -> NADP+ + Octanoyl-ACP (n-C8:0ACP) | cytosol | 2.3.1.86 | WP_014868810.1 | -
Enoyl-[acyl-carrier-protein] reductase (NADPH) (n-C6:0) | H+ + NADPH + Trans-Hex-2-enoyl-[acyl-carrier protein] -> Hexanoyl-ACP (n-C6:0ACP) + NADP+ | cytosol | 2.3.1.86 | WP_014868810.1 | -
Enoyl-[acyl-carrier-protein] reductase (NADPH) (n-C4:0) | But-2-enoyl-[acyl-carrier protein] + H+ + NADPH -> Butyryl-ACP (n-C4:0ACP) + NADP+ | cytosol | 2.3.1.86 | WP_014868810.1 | -
D-alanine-D-alanine ligase (reversible) | 2 D-Alanine + ATP <-> ADP + D-Alanyl-D-alanine + H+ + Phosphate | cytosol | 6.3.2.4 | - | -
UDP-N-acetylmuramoyl-L-alanyl-D-glutamyl-meso-2,6-diaminopimeloyl-D-alanyl-D-alanine synthetase | D-Alanyl-D-alanine + ATP + UDP-N-acetylmuramoyl-L-alanyl-D-gamma-glutamyl-meso-2,6-diaminopimelate -> ADP + H+ + Phosphate + UDP-N-acetylmuramoyl-L-alanyl-D-glutamyl-meso-2,6-diaminopimeloyl-D-alanyl-D-alanine | cytosol | 6.3.2.10 | WP_014869124.1 | -
Phospho-N-acetylmuramoyl-pentapeptide-transferase (meso-2,6-diaminopimelate) | Undecaprenyl phosphate + UDP-N-acetylmuramoyl-L-alanyl-D-glutamyl-meso-2,6-diaminopimeloyl-D-alanyl-D-alanine -> Undecaprenyl-diphospho-N-acetylmuramoyl-L-alanyl-D-glutamyl-meso-2,6-diaminopimeloyl-D-alanyl-D-alanine + UMP | cytosol | 2.7.8.13 | WP_014868882.1 | -
UDP-N-acetylglucosamine-N-acetylmuramyl-(pentapeptide)pyrophosphoryl-undecaprenol N-acetylglucosamine transferase | UDP-N-acetyl-D-glucosamine + Undecaprenyl-diphospho-N-acetylmuramoyl-L-alanyl-D-glutamyl-meso-2,6-diaminopimeloyl-D-alanyl-D-alanine -> H+ + Undecaprenyl-diphospho-N-acetylmuramoyl-(N-acetylglucosamine)-L-ala-D-glu-meso-2,6-diaminopimeloyl-D-ala-D-ala + UDP | cytosol | 2.4.1.227 | WP_014869241.1 | -
Fatty-acid-CoA ligase (tetradecenoate transport via vectoral Co-A coupling) | ATP [cytosol] + CoA [cytosol] + H+ [periplasm] + Tetradecenoate (n-C14:1) [periplasm] -> AMP [cytosol] + H+ [cytosol] + Diphosphate [cytosol] + Tetradecenoyl-CoA (n-C14:1CoA) [cytosol] | several | - | - | -
Fatty-acid-CoA thioesterase (tetradecenoate) | H2O + Tetradecenoyl-CoA (n-C14:1CoA) -> CoA + H+ + Tetradecenoate (n-C14:1) | cytosol | - | - | -
Fatty-acid-CoA ligase (hexadecenoate transport via vectoral Co-A coupling) | ATP [cytosol] + CoA [cytosol] + H+ [periplasm] + Hexadecenoate (n-C16:1) [periplasm] -> AMP [cytosol] + H+ [cytosol] + Hexadecenoyl-CoA (n-C16:1CoA) [cytosol] + Diphosphate [cytosol] | several | - | - | -
Fatty-acid-CoA thioesterase (hexadecenoate) | H2O + Hexadecenoyl-CoA (n-C16:1CoA) -> CoA + H+ + Hexadecenoate (n-C16:1) | cytosol | - | - | -
UTP-glucose-1-phosphate uridylyltransferase (irreversible) | D-Glucose 1-phosphate + H+ + UTP -> Diphosphate + UDPglucose | cytosol | 2.7.7.9 | - | -
Myo-inositol 1-phosphatase | H2O + 1D-myo-Inositol 1-phosphate -> Myo-Inositol + Phosphate | cytosol | 3.1.3.25 | WP_044135486.1 | -
UDP-N-acetylglucosamine diphosphorylase | N-Acetyl-D-glucosamine 1-phosphate + H+ + UTP -> Diphosphate + UDP-N-acetyl-D-glucosamine | cytosol | 2.7.7.23 | - | -
UDP-N-acetylglucosamine 1-carboxyvinyltransferase | Phosphoenolpyruvate + UDP-N-acetyl-D-glucosamine -> Phosphate + UDP-N-acetyl-3-O-(1-carboxyvinyl)-D-glucosamine | cytosol | 2.5.1.7 | WP_014868848.1 | -
UDP-N-acetylenolpyruvoylglucosamine reductase | H+ + NADPH + UDP-N-acetyl-3-O-(1-carboxyvinyl)-D-glucosamine -> NADP+ + UDP-N-acetylmuramate | cytosol | 1.3.1.98 | WP_014869050.1 | -
UDP-N-acetylmuramoyl-L-alanine synthetase | L-Alanine + ATP + UDP-N-acetylmuramate -> ADP + H+ + Phosphate + UDP-N-acetylmuramoyl-L-alanine | cytosol | 6.3.2.8 | WP_014868904.1 | -
UDP-N-acetylmuramoyl-L-alanyl-D-glutamate synthetase | ATP + D-Glutamate + UDP-N-acetylmuramoyl-L-alanine -> ADP + H+ + Phosphate + UDP-N-acetylmuramoyl-L-alanyl-D-glutamate | cytosol | 6.3.2.9 | WP_014868758.1 | -
UDP-N-acetylmuramoyl-L-alanyl-D-glutamyl-meso-2,6-diaminopimelate synthetase | Meso-2,6-Diaminoheptanedioate + ATP + UDP-N-acetylmuramoyl-L-alanyl-D-glutamate -> ADP + H+ + Phosphate + UDP-N-acetylmuramoyl-L-alanyl-D-gamma-glutamyl-meso-2,6-diaminopimelate | cytosol | 6.3.2.13 | WP_014869197.1 | -
Undecaprenyl-diphosphatase | H2O + Undecaprenyl diphosphate -> H+ + Phosphate + Undecaprenyl phosphate | cytosol | - | - | -